# Nucleotide excision repair - Gordonia sp. PS3
KEGG pathway gop03420
Organism: Gordonia sp. PS3 (Prokaryotes > Bacteria > Actinomycetota > Gordonia)
Genes are placed on KEGG's reference pathway by orthology. The organism may not use every step.
Only part of this genome's gene assignments is listed here.
Class: Genetic Information Processing > Replication and repair

Nucleotide excision repair (NER) is a mechanism to recognize and repair bulky DNA damage caused by compounds, environmental carcinogens, and exposure to UV-light. In humans hereditary defects in the NER pathway are linked to at least three diseases: xeroderma pigmentosum (XP), Cockayne syndrome (CS), and trichothiodystrophy (TTD). The repair of damaged DNA involves at least 30 polypeptides within two different sub-pathways of NER known as transcription-coupled repair (TCR-NER) and global genome repair (GGR-NER). TCR refers to the expedited repair of lesions located in the actively transcribed strand of genes by RNA polymerase II (RNAP II). In GGR-NER the first step of damage recognition involves XPC-hHR23B complex together with XPE complex (in prokaryotes, uvrAB complex). The following steps of GGR-NER and TCR-NER are similar.

Genes:
ligA (ACE11G_05395): (GenBank) NAD-dependent DNA ligase LigA [K01972; EC 6.5.1.2]
polA (ACE11G_07390): (GenBank) DNA polymerase I [K02335; EC 2.7.7.7]
ACE11G_04370: ATP-dependent helicase [K03657; EC 5.6.2.4]
ACE11G_04390: ATP-dependent helicase [K03657; EC 5.6.2.4]
ACE11G_14060: UvrD-helicase domain-containing protein [K03657; EC 5.6.2.4]
uvrA (ACE11G_07610): excinuclease ABC subunit A [K03701]
uvrB (ACE11G_07585): excinuclease ABC subunit B [K03702]
uvrC (ACE11G_09225): excinuclease ABC subunit C [K03703]
mfd (ACE11G_13305): (GenBank) transcription-repair coupling factor [K03723; EC 5.6.2.4]
ACE11G_14355: DNA repair helicase XPB [K10843; EC 5.6.2.4]
